A KEGG organism pathway
Organism: Helicobacter pylori 51 (Prokaryotes > Bacteria > Campylobacterota > Helicobacter)
The steps and any description are KEGG's general ones. This genome's genes are matched to them by orthology.

Reactions
- Glutathione => Cys-Gly + L-Glutamate. Glutathione + H2O <=> Cys-Gly + L-Glutamate (R00494, EC 3.4.19.13). Catalysed by gamma-glutamyltranspeptidase / glutathione hydrolase: ggt (KHP_1017).
- Cys-Gly => Glycine + L-Cysteine. Cys-Gly + H2O <=> L-Cysteine + Glycine (R00899, EC 3.4.11.1). Catalysed by leucyl aminopeptidase: pepA (KHP_0748).
- Glutathione + L-Amino acid => (5-L-Glutamyl)-L-amino acid + Cys-Gly. Glutathione + L-Amino acid <=> Cys-Gly + (5-L-Glutamyl)-L-amino acid (R01262, EC 2.3.2.2). Catalysed by gamma-glutamyltranspeptidase / glutathione hydrolase: ggt.
- R-S-Glutathione => R-S-Cysteinylglycine + L-Glutamate. R-S-Glutathione + H2O <=> R-S-Cysteinylglycine + L-Glutamate (R03916, EC 2.3.2.2). Catalysed by gamma-glutamyltranspeptidase / glutathione hydrolase: ggt.
- R-S-Cysteinylglycine => S-Substituted L-cysteine + Glycine. R-S-Cysteinylglycine + H2O <=> S-Substituted L-cysteine + Glycine (R04951, EC 3.4.11.1). Catalysed by leucyl aminopeptidase: pepA.
- NADP+ => NADPH. Isocitrate + NADP+ <=> 2-Oxoglutarate + CO2 + NADPH + H+ (R00267, EC 1.1.1.42). Catalysed by isocitrate dehydrogenase: icd (KHP_1254).
- NADP+ => NADPH. beta-D-Glucose 6-phosphate + NADP+ <=> D-Glucono-1,5-lactone 6-phosphate + NADPH + H+ (R02736, EC 1.1.1.363, 1.1.1.49). Catalysed by glucose-6-phosphate 1-dehydrogenase: g6pD (KHP_1001).
- Putrescine => Spermidine. S-Adenosylmethioninamine + Putrescine <=> 5'-Methylthioadenosine + Spermidine (R01920, EC 2.5.1.16). Catalysed by spermidine synthase: speE (KHP_0495).
- Cadaverine => Aminopropylcadaverine. S-Adenosylmethioninamine + Cadaverine <=> 5'-Methylthioadenosine + Aminopropylcadaverine (R08359, EC 2.5.1.16). Catalysed by spermidine synthase: speE.

The pathway described above: Glutathione metabolism - Helicobacter pylori 51
KEGG pathway hpd00480
Class: Metabolism > Metabolism of other amino acids
